Pyrimidine metabolism - Pseudomonas sp. NS1(2017)
KEGG pathway psns00240
Organism: Pseudomonas sp. NS1(2017) (Prokaryotes > Bacteria > other Gammaproteobacteria > Pseudomonas)
Genes are placed on KEGG's reference pathway by orthology. The organism may not use every step.
Only part of this genome's gene assignments is listed here.
Class: Metabolism > Nucleotide metabolism

Pyrimidine degradation, uracil => beta-alanine, thymine => 3-aminoisobutanoate (module M00046, complete in this genome)
Step 1: Uracil <=> 5,6-Dihydrouracil. 5,6-Dihydrouracil + NAD+ <=> Uracil + NADH + H+ (R00977, EC 1.3.1.1). Catalysed by dihydropyrimidine dehydrogenase (NAD+) subunit PreT: CI807_26090; dihydropyrimidine dehydrogenase (NAD+) subunit PreA: CI807_26095.
Step 2: 5,6-Dihydrouracil <=> 3-Ureidopropionate. 5,6-Dihydrouracil + H2O <=> 3-Ureidopropionate (R02269, EC 3.5.2.2). Catalysed by dihydropyrimidinase: hydA (CI807_26080).
Step 3: 3-Ureidopropionate => beta-Alanine. 3-Ureidopropionate + H2O <=> beta-Alanine + CO2 + Ammonia (R00905, EC 3.5.1.6). Catalysed by beta-ureidopropionase / N-carbamoyl-L-amino-acid hydrolase: CI807_14280, CI807_18770, CI807_26070, CI807_26235.
Step 4: New starting compound: Thymine <=> (R)-5,6-Dihydrothymine. (R)-5,6-Dihydrothymine + NAD+ <=> Thymine + NADH + H+ (R11026, EC 1.3.1.1). Catalysed by dihydropyrimidine dehydrogenase (NAD+) subunit PreT: CI807_26090; dihydropyrimidine dehydrogenase (NAD+) subunit PreA: CI807_26095.
Step 5: (R)-5,6-Dihydrothymine <=> (R)-3-Ureidoisobutyrate. (R)-5,6-Dihydrothymine + H2O <=> (R)-3-Ureidoisobutyrate (R03055, EC 3.5.2.2). Catalysed by dihydropyrimidinase: hydA.
Step 6: (R)-3-Ureidoisobutyrate => (R)-3-Amino-2-methylpropanoate. (R)-3-Ureidoisobutyrate + H2O <=> (R)-3-Amino-2-methylpropanoate + CO2 + Ammonia (R04666, EC 3.5.1.6). Catalysed by beta-ureidopropionase / N-carbamoyl-L-amino-acid hydrolase: CI807_14280, CI807_18770, CI807_26070, CI807_26235.

Pyrimidine ribonucleotide biosynthesis, UMP => UDP/UTP,CDP/CTP (module M00052, complete in this genome)
Step 1: UMP <=> UDP. ATP + UMP <=> ADP + UDP (R00158, EC 2.7.4.22). Catalysed by uridylate kinase: CI807_13235.
Step 2: UDP <=> UTP. ATP + UDP <=> ADP + UTP (R00156, EC 2.7.4.6). Catalysed by nucleoside-diphosphate kinase: CI807_00355.
Step 3: UTP => CTP. ATP + UTP + Ammonia <=> ADP + Orthophosphate + CTP (R00571, EC 6.3.4.2). Catalysed by CTP synthase: pyrG (CI807_13315). Alternatively: ATP + UTP + L-Glutamine + H2O <=> ADP + Orthophosphate + CTP + L-Glutamate (R00573, EC 6.3.4.2). Catalysed by CTP synthase: pyrG.
Step 4: CTP <=> CDP. ATP + CDP <=> ADP + CTP (R00570, EC 2.7.4.6). Catalysed by nucleoside-diphosphate kinase: CI807_00355.

De novo pyrimidine biosynthesis, glutamine (+ PRPP) => UMP (module M00051, partly present)
Step 1: L-Glutamine => Carbamoyl phosphate. 2 ATP + L-Glutamine + HCO3- + H2O <=> 2 ADP + Orthophosphate + L-Glutamate + Carbamoyl phosphate (R00575, EC 6.3.5.5). Catalysed by carbamoyl-phosphate synthase large subunit: carB (CI807_01900); carbamoyl-phosphate synthase small subunit: CI807_01905.
Step 2: Carbamoyl phosphate => N-Carbamoyl-L-aspartate. Carbamoyl phosphate + L-Aspartate <=> Orthophosphate + N-Carbamoyl-L-aspartate (R01397, EC 2.1.3.2). Catalysed by aspartate carbamoyltransferase catalytic subunit: CI807_04470.
Step 3: N-Carbamoyl-L-aspartate <=> (S)-Dihydroorotate. (S)-Dihydroorotate + H2O <=> N-Carbamoyl-L-aspartate (R01993, EC 3.5.2.3). Catalysed by dihydroorotase: CI807_04475, CI807_06205, CI807_12725.
Step 4: (S)-Dihydroorotate <=> Orotate. (S)-Dihydroorotate + Quinone <=> Orotate + Hydroquinone (R01868, EC 1.3.5.2). Catalysed by dihydroorotate dehydrogenase: CI807_29225.
Step 5: Orotate + 5-Phospho-alpha-D-ribose 1-diphosphate <=> Orotidine 5'-phosphate. Orotidine 5'-phosphate + Diphosphate <=> Orotate + 5-Phospho-alpha-D-ribose 1-diphosphate (R01870, EC 2.4.2.10). Catalysed by orotate phosphoribosyltransferase: CI807_05655.
Step 6: Orotidine 5'-phosphate => UMP. Orotidine 5'-phosphate <=> UMP + CO2 (R00965, EC 4.1.1.23). Catalysed by orotidine-5'-phosphate decarboxylase: pyrF (CI807_16260).

Pyrimidine deoxyribonucleotide biosynthesis, UDP => dTTP (module M00938, partly present)
Step 1: UDP => dUDP. dUDP + Thioredoxin disulfide + H2O <=> Thioredoxin + UDP (R02018, EC 1.17.4.1). Catalysed by ribonucleoside-diphosphate reductase alpha chain: CI807_29835.
Step 2: dUDP <=> dUTP. ATP + dUDP <=> ADP + dUTP (R02331, EC 2.7.4.6). Catalysed by nucleoside-diphosphate kinase: CI807_00355.
Step 3: dUTP => dUMP. dUTP + H2O <=> dUMP + Diphosphate (R02100, EC 3.6.1.23). Catalysed by dUTP diphosphatase: CI807_05635.
Step 4: dUMP => dTMP. dUMP + 5,10-Methylenetetrahydrofolate <=> Dihydrofolate + dTMP (R02101, EC 2.1.1.45). Catalysed by thymidylate synthase: CI807_04775.
Step 5: dTMP => dTDP. ATP + dTMP <=> ADP + dTDP (R02094, EC 2.7.4.9). Catalysed by dTMP kinase: CI807_29710.
Step 6: dTDP <=> dTTP. ATP + dTDP <=> ADP + dTTP (R02093, EC 2.7.4.6). Catalysed by nucleoside-diphosphate kinase: CI807_00355.

Deoxyribonucleotide biosynthesis, ADP/GDP/CDP/UDP => dATP/dGTP/dCTP/dUTP (module M00053, partly present)
Step 1: ADP => dADP. dADP + Thioredoxin disulfide + H2O <=> Thioredoxin + ADP (R02017, EC 1.17.4.1). Catalysed by ribonucleoside-diphosphate reductase alpha chain: CI807_29835.
Step 2: dADP => dATP. ATP + dADP <=> ADP + dATP (R01137, EC 2.7.4.6). Catalysed by nucleoside-diphosphate kinase: CI807_00355.
Step 3: New starting compound: GDP => dGDP. dGDP + Thioredoxin disulfide + H2O <=> GDP + Thioredoxin (R02019, EC 1.17.4.1). Catalysed by ribonucleoside-diphosphate reductase alpha chain: CI807_29835.
Step 4: dGDP => dGTP. ATP + dGDP <=> ADP + dGTP (R01857, EC 2.7.4.6). Catalysed by nucleoside-diphosphate kinase: CI807_00355.
Step 5: New starting compound: CDP => dCDP. dCDP + Thioredoxin disulfide + H2O <=> Thioredoxin + CDP (R02024, EC 1.17.4.1). Catalysed by ribonucleoside-diphosphate reductase alpha chain: CI807_29835.
Step 6: dCDP <=> dCTP. ATP + dCDP <=> ADP + dCTP (R02326, EC 2.7.4.6). Catalysed by nucleoside-diphosphate kinase: CI807_00355.
Step 7: New starting compound: UDP => dUDP. Reaction R02018 (CI807_29835), as in step 1 of module M00938.
Step 8: dUDP <=> dUTP. Reaction R02331 (CI807_00355), as in step 2 of module M00938.

Further reactions
  3-Oxopropanoate => 3-Hydroxypropanoate. 3-Hydroxypropanoate + NADP+ <=> 3-Oxopropanoate + NADPH + H+ (R09289, EC 1.1.1.-). Catalysed by 3-hydroxy acid dehydrogenase / malonic semialdehyde reductase: CI807_09495.
  Uracil => UMP. UMP + Diphosphate <=> Uracil + 5-Phospho-alpha-D-ribose 1-diphosphate (R00966, EC 2.4.2.9). Catalysed by uracil phosphoribosyltransferase: CI807_11400; pyrimidine operon attenuation protein / uracil phosphoribosyltransferase: CI807_04465.
  UMP => Uridine. UMP + H2O <=> Uridine + Orthophosphate (R00963, EC 3.1.3.5). Catalysed by 5'-nucleotidase: CI807_15595; 5'/3'-nucleotidase: CI807_13365.
  UMP => Uracil. UMP + H2O <=> Uracil + D-Ribose 5-phosphate (R12955, EC 3.2.2.10). Catalysed by pyrimidine/purine-5'-nucleotide nucleosidase: CI807_15140.
  Uridine <=> Uracil. Uridine + Orthophosphate <=> Uracil + alpha-D-Ribose 1-phosphate (R01876, EC 2.4.2.2). Catalysed by purine/pyrimidine-nucleoside phosphorylase: CI807_28095.
  dUMP => dUDP. ATP + dUMP <=> ADP + dUDP (R02098, EC 2.7.4.9). Catalysed by dTMP kinase: CI807_29710.
  dUMP => Deoxyuridine. dUMP + H2O <=> Deoxyuridine + Orthophosphate (R02102, EC 3.1.3.5, 3.1.3.89). Catalysed by 5'-nucleotidase: CI807_15595; 5'/3'-nucleotidase: CI807_13365; 5'-nucleotidase: CI807_14825.
  dTMP => Thymidine. dTMP + H2O <=> Thymidine + Orthophosphate (R01569, EC 3.1.3.5, 3.1.3.89). Catalysed by 5'-nucleotidase: CI807_15595; 5'/3'-nucleotidase: CI807_13365; 5'-nucleotidase: CI807_14825.
  dTMP => Thymine. dTMP + H2O <=> Thymine + 2-Deoxy-D-ribose 1-phosphate (R12956, EC 3.2.2.10). Catalysed by pyrimidine/purine-5'-nucleotide nucleosidase: CI807_15140.
  Thymidine <=> Thymine + 2-Deoxy-D-ribose 1-phosphate. Thymidine + Orthophosphate <=> Thymine + 2-Deoxy-D-ribose 1-phosphate (R01570, EC 2.4.2.2). Catalysed by purine/pyrimidine-nucleoside phosphorylase: CI807_28095.
  dTTP => dTMP. dTTP + H2O <=> dTMP + Diphosphate (R11323, EC 3.6.1.9). Catalysed by nucleoside triphosphate diphosphatase: CI807_28625.
  UTP => UMP. UTP + H2O <=> UMP + Diphosphate (R00662, EC 3.6.1.9). Catalysed by nucleoside triphosphate diphosphatase: CI807_28625.
  CTP => CMP. CTP + H2O <=> CMP + Diphosphate (R00515, EC 3.6.1.9). Catalysed by nucleoside triphosphate diphosphatase: CI807_28625.
  CMP => Cytosine. CMP + H2O <=> Cytosine + D-Ribose 5-phosphate (R00510, EC 3.2.2.10). Catalysed by pyrimidine/purine-5'-nucleotide nucleosidase: CI807_15140.
  Cytosine => Uracil. Cytosine + H2O <=> Uracil + Ammonia (R00974, EC 3.5.4.1). Catalysed by cytosine/creatinine deaminase: CI807_17080.
  Cytosine <=> Cytidine. Cytidine + Orthophosphate <=> Cytosine + alpha-D-Ribose 1-phosphate (R02296, EC 2.4.2.2). Catalysed by purine/pyrimidine-nucleoside phosphorylase: CI807_28095.
  CMP => Cytidine. CMP + H2O <=> Cytidine + Orthophosphate (R00511, EC 3.1.3.5). Catalysed by 5'-nucleotidase: CI807_15595; 5'/3'-nucleotidase: CI807_13365.
  CMP <=> CDP. ATP + CMP <=> ADP + CDP (R00512, EC 2.7.4.25). Catalysed by CMP/dCMP kinase: CI807_15285.
  dCTP => dCMP. dCTP + H2O <=> dCMP + Diphosphate (R01668, EC 3.6.1.12). Catalysed by dCTP diphosphatase: CI807_01985.
  dCMP => Deoxycytidine. dCMP + H2O <=> Deoxycytidine + Orthophosphate (R01664, EC 3.1.3.5, 3.1.3.89). Catalysed by 5'-nucleotidase: CI807_15595; 5'/3'-nucleotidase: CI807_13365; 5'-nucleotidase: CI807_14825.
  dCMP <=> dCDP. ATP + dCMP <=> ADP + dCDP (R01665, EC 2.7.4.25). Catalysed by CMP/dCMP kinase: CI807_15285.
  2'-Deoxy-5-hydroxymethylcytidine-5'-diphosphate => 2'-Deoxy-5-hydroxymethylcytidine-5'-triphosphate. 2'-Deoxy-5-hydroxymethylcytidine-5'-diphosphate + ATP <=> 2'-Deoxy-5-hydroxymethylcytidine-5'-triphosphate + ADP (R00139, EC 2.7.4.6). Catalysed by nucleoside-diphosphate kinase: CI807_00355.
  dCTP => dUTP. dCTP + H2O <=> dUTP + Ammonia (R02325, EC 3.5.4.13). Catalysed by dCTP deaminase: CI807_13390.
  5-Methylcytosine => Thymine. 5-Methylcytosine + H2O <=> Thymine + Ammonia (R01411, EC 3.5.4.1). Catalysed by cytosine/creatinine deaminase: CI807_17080.
  3'-UMP => Uridine. 3'-UMP + H2O <=> Uridine + Orthophosphate (R01877, EC 3.1.3.6). Catalysed by 5'/3'-nucleotidase: CI807_13365.
  3'-CMP => Cytidine. 3'-CMP + H2O <=> Cytidine + Orthophosphate (R02370, EC 3.1.3.6). Catalysed by 5'/3'-nucleotidase: CI807_13365.

Modules complete in this genome
  Pyrimidine degradation, uracil => beta-alanine, thymine => 3-aminoisobutanoate (M00046)
  Pyrimidine ribonucleotide biosynthesis, UMP => UDP/UTP,CDP/CTP (M00052)
